One subsystem of Path2Models BMID000000141122, a genome-scale metabolic model of Brucella canis HSK A52141: 2 reactions and 5 genes.
The model assigns no subsystems; reactions are grouped by the KEGG pathway of their KEGG reaction, so a group may be only a fragment of its pathway. Arrows are two-way because the pipeline did not curate directions.

1. L-tyrosine:2-oxoglutarate aminotransferase, EC 2.6.1.1, 2.6.1.5, 2.6.1.57, 2.6.1.9
   2-oxoglutarate + L-tyrosine zwitterion <-> 3-(4-hydroxyphenyl)pyruvate + L-glutamate  (intracellular)
   Genes: BCA52141_I2793 or BCA52141_I0697 or BCA52141_I2025 or MetaCyc_GJV1_1754_MONOMER

2. Prephenate:NAD+ oxidoreductase(decarboxylating), EC 1.3.1.12, 1.3.1.43, 1.3.1.52
   prephenate + NAD(+) <-> NADH(2-) + CO(2) + 3-(4-hydroxyphenyl)pyruvate  (intracellular)
   Genes: BCA52141_I2023

Genes: BCA52141_I2793, BCA52141_I0697, BCA52141_I2025, MetaCyc_GJV1_1754_MONOMER, BCA52141_I2023

Subsystem: Novobiocin biosynthesis